One subsystem of bin14.mdl (vicru93/Community-scale-metabolic-modelling-in-AD), a genome-scale metabolic model of an organism or community that the file does not name: 7 reactions and 14 genes.
The model file names no subsystems; reactions are grouped by the subsystem or pathway that their identifiers have in BiGG, VMH, KEGG or MetaCyc, so a group may be only a fragment of its pathway.

- H2O + LACT ⇌ D-Glucose + Galactose in the cytosol. Lactose galactohydrolase (EC 3.2.1.23, 3.2.1.108), encoded by Caproiciproducens_faecalis.CDS.2652 and Caproiciproducens_faecalis.CDS.2652_mRNA.
- Maltose + Maltohexaose ⇌ D-Glucose + Maltoheptaose in the cytosol. Amylomaltase (maltohexaose) (EC 2.4.1.25), encoded by Caproiciproducens_faecalis.CDS.1659 and Caproiciproducens_faecalis.CDS.1659_mRNA.
- ATP + D-Fructose → ADP + H+ + D-fructose-6-phosphate in the cytosol. ATP:D-fructose 6-phosphotransferase (EC 2.7.1.1, 2.7.1.4), encoded by Caproiciproducens_faecalis.CDS.1113 and Caproiciproducens_faecalis.CDS.1113_mRNA.
- D-mannose-6-phosphate ⇌ D-fructose-6-phosphate in the cytosol. D-mannose-6-phosphate aldose-ketose-isomerase (EC 5.3.1.8), encoded by Caproiciproducens_faecalis.CDS.3288_mRNA and Caproiciproducens_faecalis.CDS.3288.
- H2O + Glycerone-phosphate → Phosphate + Glycerone in the cytosol. Glycerone phosphate phosphohydrolase (alkaline optimum) (EC 3.1.3.2, 3.1.3.1), encoded by Caproiciproducens_faecalis.CDS.1587 and Caproiciproducens_faecalis.CDS.1587_mRNA.
- Phosphate + Maltohexaose ⇌ Glucose-1-phosphate + Maltopentaose in the cytosol. Maltodextrin phosphorylase (maltohexaose), encoded by Caproiciproducens_faecalis.CDS.484_mRNA and Caproiciproducens_faecalis.CDS.1660_mRNA and Caproiciproducens_faecalis.CDS.1660 and Caproiciproducens_faecalis.CDS.484.
- Phosphate + Maltopentaose ⇌ Glucose-1-phosphate + Maltotetraose in the cytosol. Maltodextrin phosphorylase (maltopentaose), encoded by Caproiciproducens_faecalis.CDS.484_mRNA and Caproiciproducens_faecalis.CDS.1660_mRNA and Caproiciproducens_faecalis.CDS.1660 and Caproiciproducens_faecalis.CDS.484.

Genes: Caproiciproducens_faecalis.CDS.2652, Caproiciproducens_faecalis.CDS.2652_mRNA, Caproiciproducens_faecalis.CDS.484_mRNA, Caproiciproducens_faecalis.CDS.1660_mRNA, Caproiciproducens_faecalis.CDS.1660, Caproiciproducens_faecalis.CDS.484, Caproiciproducens_faecalis.CDS.1113, Caproiciproducens_faecalis.CDS.1113_mRNA, Caproiciproducens_faecalis.CDS.3288_mRNA, Caproiciproducens_faecalis.CDS.3288, Caproiciproducens_faecalis.CDS.1587, Caproiciproducens_faecalis.CDS.1587_mRNA, Caproiciproducens_faecalis.CDS.1659, Caproiciproducens_faecalis.CDS.1659_mRNA

Subsystem: Alternate Carbon Metabolism